Exchange and demand reactions in Bacillus persicus B48 IBRC M 10115 DSM 25386 CECT 8001
Subsystem of EMBL GEMs Bacillus persicus B48 IBRC M 10115 DSM 25386 CECT 8001, a genome-scale metabolic model of Bacillus persicus B48 IBRC M 10115 DSM 25386 CECT 8001. It holds 170 reactions.

Boundary reactions, extracellular space, both ways: D-Glucose; H2O; 2-Dehydro-D-gluconate; H+; 2 Hydroxymethyl phenol; 2-Phosphoglycolate; L-Leucine; 3'-AMP; 3'-cmp; 3'-GMP; 3-Methylbutanoic acid; L-alanine-D-glutamate-meso-2,6-diaminoheptanedioate; 3'-UMP; 4-Hydroxybenzaldehyde; L-Alanine; Chloride; 5-Methylthio-D-ribose; L-Arabinose; L Arabinitol; 4-Aminobutanoate; Acetoacetate; Acetaldehyde; Choline; Phosphate; Riboflavin; Ammonium; Agmatine; L-Malate; D-Alanyl-D-alanine; L-Cysteine; D-Alanine; L-Glutamine; Glycine; L-Serine; L-Threonine; Allantoin; Cys-Gly; Maltotriose; N-Acetyl-D-glucosamine(anhydrous)N-Acetylmuramic acid; Fe3+; Arbutin; L-Lysine; L-Phenylalanine; Potassium; L-Proline; Beta-Alanine; Cellobiose; Methanol; Alpha Methyl D glucoside; Beta Methylglucoside; Butyrate (n-C4:0); Benzoate; Calcium; 1,5-Diaminopentane; Cellulose (n=6 repeating units); Citrate; Magnesium; Mn2+; Co2+; Zinc; Succinate; Formate; CO2; L-Carnitine; Cu2+; Cu+; O2; L-Glutamate; Cytidine; Diacetyl; Decanoate (n-C10:0); Deoxycytidine; 2-Dehydro-3-deoxy-D-gluconate; D-Lactate; Dimethyl sulfide; Dimethyl sulfoxide; Deoxyribose; D-Serine; D-Galacturonate; Fe2+; Enterochelin; Fe-enterobactin; D-Fructose; Sn-Glycero-3-phosphoethanolamine; D-Galactonate; D Galactarate; D-Galactarate; Galactitol; Reduced glutathione; D Gluconate; D-Glucarate; D-Glucuronate; Beta-1,3/1,4-glucan (Barley, n=6, Glc beta1->3,4 Glc); Beta-1,3/1,4-glucan (Barley, n=4, Glc beta1->3,4 Glc); Glycine betaine; Oxidized glutathione; Hydrogen peroxide; Guanine; Hydrogen sulfide; Protoheme; Hexanesulfonate; L-Histidine; 4-Hydroxyphenylacetate; Hydroquinone; Hypoxanthine; Taurine; L-Isoleucine; Indole; L-Lactate; Laminaribiose; Laminarin (n=30 repeat units, beta -1,3 glc); D-Malate; Maltotetraose; Two linked disacharide pentapeptide murein units (uncrosslinked, middle of chain); Two disacharide linked murein units, pentapeptide crosslinked tetrapeptide (A2pm->D-ala) (middle of chain); Two disacharide linked murein units, pentapeptide corsslinked tripeptide (A2pm->A2pm) (middle of chain); Three linked disacharide pentapeptide murein units (uncrosslinked, middle of chain); Three disacharide linked murein units (pentapeptide crosslinked tetrapeptide (A2pm->D-ala) tetrapeptide corsslinked tetrapeptide (A2pm->D-ala)) (middle of chain); Two disacharide linked murein units, tetrapeptide corsslinked tetrapeptide (A2pm->D-ala) (middle of chain); Three disacharide linked murein units (tetrapeptide crosslinked tetrapeptide (A2pm->D-ala) & tetrapeptide corsslinked tetrapeptide (A2pm->D-ala)) (middle of chain); Two linked disacharide pentapeptide and tetrapeptide murein units (uncrosslinked, middle of chain); Two linked disacharide tetrapeptide murein units (uncrosslinked, middle of chain); Two linked disacharide tetrapeptide and tripeptide murein units (uncrosslinked, middle of chain); Two linked disacharide pentapeptide and tripeptide murein units (uncrosslinked, middle of chain); Melibiose; L-Methionine; L Methionine S oxide; Molybdate; Undecaprenyl-diphospho-N-acetylmuramoyl-(N-acetylglucosamine)-L-ala-D-glu-meso-2,6-diaminopimeloyl-D-ala-D-ala; Undecaprenyl diphosphate; Nitrite; Nitrate; Nitric oxide; Uridine; Octanoate (n-C8:0); Phenylacetic acid; (R)-Pantothenate; Propionate (n-C3:0); Pullulan (n=1200 repeat units, alpha-1,4 and alph-1,6 bounds); Sulfate; L-Tryptophan; L-Tyrosine; L-Valine; Raffinose; Spermidine; Urea; D-Ribose; Salicin; D-Sorbitol; Sulfite.

Boundary reactions, extracellular space, both ways: Sulfur; Sucrose; L-tartrate; Thiamin; Thymidine; Thymine; Trehalose; Thiosulfate; Trithionate; Undecaprenyl phosphate; Uracil; Xylan (12 backbone units, 3 glcur side chain); Xylan (4 backbone units, 1 glcur side chain); Xylan (8 backbone units, 2 glcur side chain); Xylotriose; D-Xylose; Xylobiose.

Boundary reactions, cytosol, leaves the system: Bis-molybdopterin guanine dinucleotide; 4-hydroxy-5-methyl-3(2H)-furanone; Siroheme.